Achromobacter xylosoxidans GCA_033096405.1 (cristalzucsd/Achromobacter_xylosoxidans): Pentose phosphate pathway
Organism: Achromobacter xylosoxidans
11 reactions and 11 genes.
The model file names no subsystems; reactions are grouped by the subsystem or pathway that their identifiers have in BiGG, VMH, KEGG or MetaCyc, so a group may be only a fragment of its pathway.

- Sedoheptulose 1,7-bisphosphate <=> Dihydroxyacetone phosphate + D-Erythrose 4-phosphate in the cytoplasm. Sedoheptulose 1,7-bisphosphate D-glyceraldehyde-3-phosphate-lyase (EC 4.1.2.13), encoded by G_BEG75576__46__1. Rhea 30167, 30170; KEGG R01829; MetaNetX MNXR99461.
- Glyceraldehyde 3-phosphate + Sedoheptulose 7-phosphate <=> D-Erythrose 4-phosphate + D-Fructose 6-phosphate in the cytoplasm. Transaldolase (EC 2.2.1.2), encoded by G_BEG75508__46__1 or G_BEG75508__46__1. Rhea 17056, 17055; KEGG R01827; MetaNetX MNXR104715.
- D-Xylulose 5-phosphate + D-Erythrose 4-phosphate <=> Glyceraldehyde 3-phosphate + D-Fructose 6-phosphate in the cytoplasm. Transketolase (EC 2.2.1.1), encoded by (G_BEG75019__46__1 and G_BEG75020__46__1) or G_BEG75625__46__1. Rhea 27627, 27628; KEGG R01830; MetaNetX MNXR104869.
- Alpha-D-Ribose 5-phosphate + D-Xylulose 5-phosphate <=> Glyceraldehyde 3-phosphate + Sedoheptulose 7-phosphate in the cytoplasm. Transketolase (EC 2.2.1.1), encoded by G_BEG75625__46__1 or G_BEG75020__46__1 or G_BEG75625__46__1. MetaNetX MNXR104868.
- Alpha-D-Ribose 5-phosphate <=> D-Ribulose 5-phosphate in the cytoplasm. Ribose-5-phosphate isomerase (EC 5.3.1.6), encoded by G_BEG79081__46__1. MetaNetX MNXR104084.
- D-Ribulose 5-phosphate <=> D-Xylulose 5-phosphate in the cytoplasm. Ribulose 5-phosphate 3-epimerase (EC 5.1.3.1), encoded by G_BEG77307__46__1. Rhea 13677, 13680; KEGG R01529; MetaNetX MNXR104083.
- NADP+ + D-Glucose 6-phosphate <=> H+ + 6-phospho-D-glucono-1,5-lactone + NADPH in the cytoplasm. Glucose 6-phosphate dehydrogenase (EC 1.1.1.363, 1.1.1.49), encoded by G_BEG79119__46__1. Rhea 15842, 15843; KEGG R00835; MetaNetX MNXR99907.
- H2O + 6-phospho-D-glucono-1,5-lactone => H+ + 6-Phospho-D-gluconate in the cytoplasm. 6-phosphogluconolactonase (EC 3.1.1.31), encoded by G_BEG75387__46__1. Rhea 12559, 12556; KEGG R02035; MetaNetX MNXR102539.
- 6-Phospho-D-gluconate => H2O + 2-Dehydro-3-deoxy-D-gluconate 6-phosphate in the cytoplasm. 6-phosphogluconate dehydratase (EC 4.2.1.12), encoded by G_BEG77850__46__1. Rhea 17280, 17278; KEGG R02036; MetaNetX MNXR97898.
- 2-Dehydro-3-deoxy-D-gluconate 6-phosphate => Glyceraldehyde 3-phosphate + Pyruvate in the cytoplasm. 2-dehydro-3-deoxy-phosphogluconate aldolase (EC 4.1.2.14, 4.1.2.55), encoded by G_BEG78015__46__1. Rhea 17092, 17091; KEGG R05605; MetaNetX MNXR97897.
- 6-Phospho-D-gluconate + NADP+ => D-Ribulose 5-phosphate + NADPH + CO2 in the cytoplasm. Phosphogluconate dehydrogenase (EC 1.1.1.44, 1.1.1.351), no gene assigned. Rhea 10116, 10117; KEGG R01528; MetaNetX MNXR100389.

Genes: G_BEG78015__46__1, G_BEG77307__46__1, G_BEG75508__46__1, G_BEG75625__46__1, G_BEG75020__46__1, G_BEG77850__46__1, G_BEG75576__46__1, G_BEG75019__46__1, G_BEG79081__46__1, G_BEG79119__46__1, G_BEG75387__46__1